Eubacterium_hallii_DSM_3353_fna_assembly_RAST_fbamodel_SEED_model (hzauzqy/Exogenous-Nutrients): Terpenoid backbone biosynthesis
Organism: Anaerobutyricum hallii DSM 3353
10 reactions and 7 genes.
The model file names no subsystems; reactions are grouped by the subsystem or pathway that their identifiers have in BiGG, VMH, KEGG or MetaCyc, so a group may be only a fragment of its pathway.

- NADP + 2-C-methyl-D-erythritol4-phosphate ⇌ H+ + NADPH + 1-deoxy-D-xylulose5-phosphate in the cytosol_0. 1-Deoxy-D-xylulose-5-phosphate isomeroreductase (EC 1.1.1.267), encoded by COBRAProtein306.
- Isopentenyldiphosphate ⇌ DMAPP in the cytosol_0. Isopentenyl-diphosphate delta3-delta2-isomerase (EC 5.3.3.2), encoded by COBRAProtein347.
- Isopentenyldiphosphate + DMAPP → PPi + H+ + Geranyldiphosphate in the cytosol_0. Dimethylallyl-diphosphate:isopentenyl-diphosphate (EC 2.5.1.1), encoded by unknown gene.
- Isopentenyldiphosphate + Geranyldiphosphate → PPi + H+ + Farnesyldiphosphate in the cytosol_0. Geranyl-diphosphate:isopentenyl-diphosphate geranyltrans-transferase (EC 2.5.1.10), encoded by COBRAProtein672.
- 4 Isopentenyldiphosphate + Farnesyldiphosphate → 4 PPi + 4 H+ + all-trans-Heptaprenyl diphosphate in the cytosol_0. (2E,6E)-farnesyl-diphosphate:isopentenyl-diphosphate farnesyltranstransferase (adding 4 isopentenyl units) (EC 2.5.1.30), encoded by COBRAProtein341.
- CTP + 2-C-methyl-D-erythritol4-phosphate → PPi + 4--cytidine5-diphospho-2-C-methyl-D-erythritol in the cytosol_0. CTP: 2-C-Methyl-D-erythritol 4-phosphate cytidylyltransferase (EC 2.7.7.60), encoded by COBRAProtein603.
- ATP + 4--cytidine5-diphospho-2-C-methyl-D-erythritol → H+ + ADP + 2-phospho-4--cytidine5-diphospho-2-C-methyl-D-erythritol in the cytosol_0. ATP 4 Cytidine 5 diphospho 2 C methyl D erythritol 2 phosphotransferase (EC 2.7.1.148), encoded by COBRAProtein413.
- 2-phospho-4--cytidine5-diphospho-2-C-methyl-D-erythritol ⇌ CMP + 2-C-methyl-D-erythritol2-4-cyclodiphosphate in the cytosol_0. 2 Phospho 4 cytidine 5 diphospho 2 C methyl D erythritol CMP lyase cyclizing (EC 4.6.1.12), encoded by COBRAProtein384.
- 7 Isopentenyldiphosphate + trans,trans,cis-Geranylgeranyl diphosphate → 7 PPi + 7 H+ + Bactoprenyl diphosphate in the cytosol_0. 2E 6E farnesyl diphosphate isopentenyl diphosphate cistransferase adding 8 isopentenyl units (EC 2.5.1.31), encoded by unknown gene.
- H+ + NADH + 1-Hydroxy-2-methyl-2-butenyl 4-diphosphate → H2O + NAD + DMAPP in the cytosol_0. 1-hydroxy-2-methyl-2-(E)-butenyl 4-diphosphate reductase (dmpp) (EC 1.17.1.2), encoded by unknown gene.